One subsystem of Path2Models BMID000000141610, a genome-scale metabolic model of Yersinia pestis bv. Antiqua (strain Angola): 2 reactions and 2 genes.
The model assigns no subsystems; reactions are grouped by the KEGG pathway of their KEGG reaction, so a group may be only a fragment of its pathway. Arrows are two-way because the pipeline did not curate directions.

reaction | equation | compartment | EC | gene rule | PMID
D-alanine:D-alanine ligase (ADP-forming) | H(+) + D-alanyl-D-alanine + ADP + phosphate <=> 2 D-alanine zwitterion + ATP | intracellular | 6.3.2.4 | YpAngola_A2916 | -
alanine racemase | D-alanine zwitterion <=> L-alanine zwitterion | intracellular | 5.1.1.1 | YpAngola_A0754 | -

Genes: YpAngola_A2916, YpAngola_A0754

Subsystem: D-Alanine metabolism